One subsystem of EMBL GEMs Clostridium polynesiense MS1, a genome-scale metabolic model of Clostridium polynesiense MS1: 63 reactions and 1 gene.
The model file names no subsystems; reactions are grouped by the subsystem or pathway that their identifiers have in BiGG, VMH, KEGG or MetaCyc, so a group may be only a fragment of its pathway.

reaction | equation | compartment | EC | gene rule | PMID
N-Acetyl-D-glucosamine transport via diffusion (extracellular to periplasm) | N-Acetyl-D-glucosamine [extracellular space] ⇌ N-Acetyl-D-glucosamine [periplasm] | several | - | - | -
N-acetylmuramate transport via diffusion (extracellular to periplasm) | N-Acetylmuramate [extracellular space] → N-Acetylmuramate [periplasm] | several | - | - | -
Acetate transport via diffusion (extracellular to periplasm) | Acetate [extracellular space] ⇌ Acetate [periplasm] | several | - | WP_040211243.1 | -
Adenine transport via diffusion (extracellular to periplasm) | Adenine [extracellular space] ⇌ Adenine [periplasm] | several | - | - | -
D-alanyl-D-alanine (DalaDala) transport via diffusion (extracellular to periplasm) | D-Alanyl-D-alanine [extracellular space] ⇌ D-Alanyl-D-alanine [periplasm] | several | - | - | -
L-alanine transport via diffusion (extracellular to periplasm) | L-Alanine [extracellular space] ⇌ L-Alanine [periplasm] | several | - | - | -
GlcNAc-anhMurNAc transport via diffusion (extracellular to periplasm) | N-Acetyl-D-glucosamine(anhydrous)N-Acetylmuramic acid [extracellular space] ⇌ N-Acetyl-D-glucosamine(anhydrous)N-Acetylmuramic acid [periplasm] | several | - | - | -
Arsenite transport via diffusion (extracellular to periplasm) | Arsenite [extracellular space] ⇌ Arsenite [periplasm] | several | - | - | -
L-aspartate transport via diffusion (extracellular to periplasm) | L-Aspartate [extracellular space] ⇌ L-Aspartate [periplasm] | several | - | - | -
Butyrate transport via diffusion (extracellular to periplasm) | Butyrate (n-C4:0) [extracellular space] ⇌ Butyrate (n-C4:0) [periplasm] | several | - | WP_040211243.1 | -
Calcium (Ca+2) transport via diffusion (extracellular to periplasm) | Calcium [extracellular space] ⇌ Calcium [periplasm] | several | 3.6.3.8 | WP_040211243.1 | -
Cadmium (Cd+2) transport via diffusion (extracellular to periplasm) | Cadmium [extracellular space] ⇌ Cadmium [periplasm] | several | - | WP_040211243.1 | -
L-Cysteinylglycine transport via diffusion (extracellular to periplasm) | Cys-Gly [extracellular space] ⇌ Cys-Gly [periplasm] | several | - | - | -
Chloride (Cl-1) transport via diffusion (extracellular to periplasm) | Chloride [extracellular space] ⇌ Chloride [periplasm] | several | - | WP_040211243.1 | -
CO2 transport via diffusion (extracellular to periplasm) | CO2 [extracellular space] ⇌ CO2 [periplasm] | several | - | WP_040211243.1 | -
Cobalt (Co+2) transport via diffusion (extracellular to periplasm) | Co2+ [extracellular space] ⇌ Co2+ [periplasm] | several | - | WP_040211243.1 | -
Copper (Cu+2) transport via diffusion (extracellular to periplasm) | Cu2+ [extracellular space] ⇌ Cu2+ [periplasm] | several | - | WP_040211243.1 | -
Copper (Cu+1) transport via diffusion (extracellular to periplasm) | Cu+ [extracellular space] ⇌ Cu+ [periplasm] | several | - | WP_040211243.1 | -
L-cysteine transport via diffusion (extracellular to periplasm) | L-Cysteine [extracellular space] ⇌ L-Cysteine [periplasm] | several | - | - | -
D-arabinose transport via diffusion (extracellular to periplasm) | D Arabinose [extracellular space] ⇌ D Arabinose [periplasm] | several | - | - | -
Decanoate transport via diffusion (extracellular to periplasm) | Decanoate (n-C10:0) [extracellular space] ⇌ Decanoate (n-C10:0) [periplasm] | several | - | - | -
Ethanol transport via diffusion (extracellular to periplasm) | Ethanol [extracellular space] ⇌ Ethanol [periplasm] | several | - | WP_040211243.1 | -
Iron (II) transport via diffusion (extracellular to periplasm) | Fe2+ [extracellular space] ⇌ Fe2+ [periplasm] | several | - | WP_040211243.1 | -
Iron (III) transport via diffusion (extracellular to periplasm) | Fe3+ [extracellular space] ⇌ Fe3+ [periplasm] | several | - | WP_040211243.1 | -
Formate transport via diffusion (extracellular to periplasm) | Formate [extracellular space] ⇌ Formate [periplasm] | several | - | WP_040211243.1 | -
Glycero-3-phosphoethanolamine transport via diffusion (extracellular to periplasm) | Sn-Glycero-3-phosphoethanolamine [extracellular space] ⇌ Sn-Glycero-3-phosphoethanolamine [periplasm] | several | - | - | -
D-gluconate transport via diffusion (extracellular to periplasm) | D-Gluconate [extracellular space] ⇌ D-Gluconate [periplasm] | several | - | - | -
D-glucuronat transport via diffusion (extracellular to periplasm) | D-Glucuronate [extracellular space] ⇌ D-Glucuronate [periplasm] | several | - | WP_040211243.1 | -
Glycerol transport via diffusion (extracellular to periplasm) | Glycerol [extracellular space] ⇌ Glycerol [periplasm] | several | - | WP_040211243.1 | -
Glycine transport via diffusion (extracellular to periplasm) | Glycine [extracellular space] ⇌ Glycine [periplasm] | several | - | - | -
H2O transport via diffusion (extracellular to periplasm) | H2O [extracellular space] ⇌ H2O [periplasm] | several | - | WP_040211243.1 (can also be spontaneous) | -
Hydrogen transport via diffusion (extracellular to periplasm) | H2 [extracellular space] ⇌ H2 [periplasm] | several | - | WP_040211243.1 | -
Proton transport via diffusion (extracellular to periplasm) | H+ [extracellular space] ⇌ H+ [periplasm] | several | - | WP_040211243.1 | -
Hexanoate transport via diffusion (extracellular to periplasm) | Hexanoate (n-C6:0) [extracellular space] ⇌ Hexanoate (n-C6:0) [periplasm] | several | - | - | -
Hypoxanthine transport via diffusion (extracellular to periplasm) | Hypoxanthine [extracellular space] ⇌ Hypoxanthine [periplasm] | several | - | WP_040211243.1 | -
Citrate transport via diffusion extracellular to periplasm | Isocitrate [extracellular space] ⇌ Isocitrate [periplasm] | several | - | - | -
L-isoleucine transport via diffusion (extracellular to periplasm) | L-Isoleucine [extracellular space] ⇌ L-Isoleucine [periplasm] | several | - | WP_040211243.1 | -
Potassium transport via diffusion (extracellular to periplasm) | Potassium [extracellular space] ⇌ Potassium [periplasm] | several | - | WP_040211243.1 | -
Lactose transport via diffusion (extracellular to periplasm) | Lactose [extracellular space] ⇌ Lactose [periplasm] | several | - | - | -
L-leucine transport via diffusion (extracellular to periplasm) | L-Leucine [extracellular space] ⇌ L-Leucine [periplasm] | several | - | WP_040211243.1 | -
Lipoate transport via diffusion (extracellular to periplasm) | Lipoate [extracellular space] ⇌ Lipoate [periplasm] | several | - | - | -
Methanol transport via diffusion (extracellular to periplasm) | Methanol [extracellular space] ⇌ Methanol [periplasm] | several | - | WP_040211243.1 | -
Magnesium (Mg+2) transport via diffusion (extracellular to periplasm) | Magnesium [extracellular space] ⇌ Magnesium [periplasm] | several | - | WP_040211243.1 | -
Manganese (Mn+2) transport via diffusion (extracellular to periplasm) | Mn2+ [extracellular space] ⇌ Mn2+ [periplasm] | several | - | WP_040211243.1 | -
Sodium transport via diffusion (extracellular to periplasm) | Sodium [extracellular space] ⇌ Sodium [periplasm] | several | - | WP_040211243.1 | -
Ammonia transport via diffusion (extracellular to periplasm) | Ammonium [extracellular space] ⇌ Ammonium [periplasm] | several | - | WP_040211243.1 (can also be spontaneous) | -
Nickel transport via diffusion (extracellular to periplasm) | Nickel [extracellular space] ⇌ Nickel [periplasm] | several | - | WP_040211243.1 | -
Nitrite transport via diffusion (extracellular to periplasm) | Nitrite [extracellular space] ⇌ Nitrite [periplasm] | several | - | WP_040211243.1 | -
Nitrate transport via diffusion (extracellular to periplasm) | Nitrate [extracellular space] ⇌ Nitrate [periplasm] | several | - | WP_040211243.1 | -
Octanoate transport via diffusion (extracellular to periplasm) | Octanoate (n-C8:0) [extracellular space] ⇌ Octanoate (n-C8:0) [periplasm] | several | - | - | -
Phosphate transport via diffusion (extracellular to periplasm) | Phosphate [extracellular space] ⇌ Phosphate [periplasm] | several | - | WP_040211243.1 | -
Propionate transport via diffusion | Propionate (n-C3:0) [extracellular space] ⇌ Propionate (n-C3:0) [periplasm] | several | - | WP_040211243.1 | -
L-Prolinylglycine transport via diffusion (extracellular to periplasm) | L-Prolinylglycine [extracellular space] ⇌ L-Prolinylglycine [periplasm] | several | - | - | -
Putrescine transport via diffusion (extracellular to periplasm) | Putrescine [extracellular space] ⇌ Putrescine [periplasm] | several | - | - | -
Pyruvate transport via diffusion (extracellular to periplasm) | Pyruvate [extracellular space] ⇌ Pyruvate [periplasm] | several | - | WP_040211243.1 | -
Ribose transport via diffusion (extracellular to periplasm) | D-Ribose [extracellular space] ⇌ D-Ribose [periplasm] | several | - | - | -
L-serine transport via diffusion (extracellular to periplasm) | L-Serine [extracellular space] ⇌ L-Serine [periplasm] | several | - | - | -
Sulfate transport via diffusion (extracellular to periplasm) | Sulfate [extracellular space] ⇌ Sulfate [periplasm] | several | - | WP_040211243.1 | -
Succinate transport via diffusion (extracellular to periplasm) | Succinate [extracellular space] ⇌ Succinate [periplasm] | several | - | - | -
Sucrose transport transport via diffusion (extracellular to periplasm) | Sucrose [extracellular space] ⇌ Sucrose [periplasm] | several | - | - | -
Trehalose transport via diffusion (extracellular to periplasm) | Trehalose [extracellular space] ⇌ Trehalose [periplasm] | several | - | - | -
L-valine transport via diffusion (extracellular to periplasm) | L-Valine [extracellular space] ⇌ L-Valine [periplasm] | several | - | WP_040211243.1 | -
Zinc (Zn+2) transport via diffusion (extracellular to periplasm) | Zinc [extracellular space] ⇌ Zinc [periplasm] | several | - | WP_040211243.1 | -

Subsystem: Transport, Outer Membrane Porin